Riboflavin metabolism in Bacteroides finegoldii DSM 17565
Subsystem of . (ModelSEED/MicrobiomeNotebooks), a genome-scale metabolic model of Bacteroides finegoldii DSM 17565. It holds 10 reactions and 5 genes.
The model file names no subsystems; reactions are grouped by the subsystem or pathway that their identifiers have in BiGG, VMH, KEGG or MetaCyc, so a group may be only a fragment of its pathway.

- D-Ribulose5-phosphate => Formate + H+ + 3-4-dihydroxy-2-butanone4-phosphate in the cytosol. D-ribulose 5-phosphate formate-lyase (L-3,4-dihydroxybutan-2-one 4-phosphate-forming) (EC 4.1.99.12), encoded by DLBDDB_00565.
- 4--1-D-Ribitylamino-5-aminouracil + 3-4-dihydroxy-2-butanone4-phosphate => 2 H2O + Phosphate + H+ + 6-7-Dimethyl-8--1-D-ribityllumazine in the cytosol. 5-amino-6-(D-ribitylamino)uracil butanedionetransferase (EC 2.5.1.78), encoded by DLBDDB_08845.
- H+ + 2 6-7-Dimethyl-8--1-D-ribityllumazine => Riboflavin + 4--1-D-Ribitylamino-5-aminouracil in the cytosol. 6,7-Dimethyl-8-(1-D-ribityl)lumazine:6,7-dimethyl-8-(1-D-ribityl)lumazine 2,3-butanediyltransferase (EC 2.5.1.9), encoded by DLBDDB_11370.
- ATP + Riboflavin <=> ADP + FMN + H+ in the cytosol. ATP:riboflavin 5'-phosphotransferase (EC 2.7.1.26), encoded by DLBDDB_06275.
- ATP + FMN => PPi + FAD in the cytosol. ATP:FMN adenylyltransferase (EC 2.7.7.2), encoded by DLBDDB_06275.
- 3 H2O + GTP => PPi + Formate + 3 H+ + 2,5-Diamino-6-(5'-phosphoribosylamino)-4-pyrimidineone in the cytosol. GTP 7,8-8,9-dihydrolase (diphosphate-forming) (EC 3.5.4.25), encoded by DLBDDB_00565.
- H2O + H+ + 2,5-Diamino-6-(5'-phosphoribosylamino)-4-pyrimidineone => NH3 + 5-Amino-6--5-phosphoribosylaminouracil in the cytosol. 2,5-Diamino-6-hydroxy-4-(5-phosphoribosylamino)-pyrimidine 2-aminohydrolase (EC 3.5.4.26), encoded by DLBDDB_01255.
- NADP + 5-Amino-6--5-phosphoribitylaminouracil <=> NADPH + H+ + 5-Amino-6--5-phosphoribosylaminouracil in the cytosol. 5-amino-6-(5-phosphoribitylamino)uracil:NADP+ 1'-oxidoreductase (EC 1.1.1.193), encoded by DLBDDB_01255.
- H2O + H+ + 2,5-diamino-6-ribitylamino-4(3H)-pyrimidinone 5'-phosphate => NH3 + 5-Amino-6--5-phosphoribitylaminouracil in the cytosol. 2,5-diamino-6-ribitylamino-4(3H)-pyrimidinone 5'-phosphate deaminase (EC 3.5.4.-), encoded by DLBDDB_01255.
- H2O + 5-Amino-6--5-phosphoribitylaminouracil => Phosphate + 4--1-D-Ribitylamino-5-aminouracil in the cytosol. pyrimidine phosphatase (EC 3.1.3.-, 3.1.3.104), no gene assigned.